One subsystem of Genome-scale metabolic model for hepatocytes, iHepatocytes2322 (SysBioChalmers/EnzymeConstrained_humanModels), a genome-scale metabolic model of Homo sapiens: 16 reactions and 13 genes.

1. HMR_6901, EC 2.5.1.91
   farnesyl-PP_C15H28O7P2 + 7 isopentenyl-pPP_C5H12O7P2 => all-trans-decaprenyl-diphosphate_C50H84O7P2 + 7 PPi_H4O7P2  (cytosol)
   Genes: (PDSS1) or (PDSS2)

2. HMR_6903, EC 2.5.1.39
   4-hydroxybenzoate_C7H6O3 + all-trans-decaprenyl-diphosphate_C50H84O7P2 => 3-decaprenyl-4-hydroxybenzoate_C57H86O3 + PPi_H4O7P2  (mitochondrion)
   Genes: COQ2

3. HMR_6904, EC 1.14.13.-
   3-decaprenyl-4-hydroxybenzoate_C57H86O3 + H+_H + NADPH_C21H30N7O17P3 + O2_O2 => 3,4-dihydroxy-5-all-trans-decaprenylbenzoate_C57H86O4 + H2O_H2O + NADP+_C21H29N7O17P3  (mitochondrion)
   Genes: COQ6

4. HMR_6905, EC 2.1.1.114
   3,4-dihydroxy-5-all-trans-decaprenylbenzoate_C57H86O4 + SAM_C15H22N6O5S => 3-methoxy-4-hydroxy-5-all-trans-decaprenylbenzoate_C58H88O4 + SAH_C14H20N6O5S  (mitochondrion)
   Genes: COQ3

5. HMR_6906, EC 4.1.1.-
   3-methoxy-4-hydroxy-5-all-trans-decaprenylbenzoate_C58H88O4 => 2-methoxy-6-(all-trans-decaprenyl)phenol_C57H88O2 + CO2_CO2  (mitochondrion)

6. HMR 6907, EC 1.14.13.-
   2-methoxy-6-(all-trans-decaprenyl)phenol_C57H88O2 + 3 H+_H + NADPH_C21H30N7O17P3 + O2_O2 => 2-methoxy-6-all trans-decaprenyl-2-methoxy-1,4-benzoquinol_C57H90O3 + H2O_H2O + NADP+_C21H29N7O17P3  (mitochondrion)
   Genes: COQ6

7. 2-Methoxy-6-Polyprenyl-1, 4-Benzoquinol Methylase, EC 2.1.1.201
   2-methoxy-6-all trans-decaprenyl-2-methoxy-1,4-benzoquinol_C57H90O3 + SAM_C15H22N6O5S => 6-methoxy-3-methyl-2-all-trans-decaprenyl-1,4-benzoquinol_C58H92O3 + SAH_C14H20N6O5S  (mitochondrion)
   Genes: COQ5

8. HMR 6909, EC 1.14.-.-
   6-methoxy-3-methyl-2-all-trans-decaprenyl-1,4-benzoquinol_C58H92O3 + H+_H + NADPH_C21H30N7O17P3 + O2_O2 => 3-demethylubiquinol-10_C58H92O4 + H2O_H2O + NADP+_C21H29N7O17P3  (mitochondrion)
   Genes: COQ7

9. 3-Demethylubiquinol 3-O-Methyltransferase, EC 2.1.1.64
   3-demethylubiquinol-10_C58H92O4 + SAM_C15H22N6O5S => 2 H+_H + SAH_C14H20N6O5S + ubiquinol_C59H92O4  (mitochondrion)
   Genes: COQ3

10. HMR_1573, EC 2.3.3.10
   acetoacetyl-CoA_C25H40N7O18P3S + acetyl-CoA_C23H38N7O17P3S + H2O_H2O => CoA_C21H36N7O16P3S + HMG-CoA_C27H44N7O20P3S  (mitochondrion)
   Genes: (HMGCS1) or (HMGCS2)

11. HMR_7165
   cysteine_C3H7NO2S => [protein]-L-cysteine_C3H5NOS + H2O_H2O  (cytosol)

12. HMR_7166, EC 2.5.1.58
   [protein]-L-cysteine_C3H5NOS + farnesyl-PP_C15H28O7P2 => PPi_H4O7P2 + S-farnesyl-protein_C26H39N5O6SR4(C2H2NOR)n  (cytosol)
   Genes: (CHURC1-FNTB) or (FNTA)

13. HMR_7167, EC 3.4.22.-
   H2O_H2O + S-farnesyl-protein_C26H39N5O6SR4(C2H2NOR)n => [protein C terminal]-S-farnesyl-L-cysteine_C20H33N2O3SR(C2H2NOR)n  (cytosol)

14. HMR_7168, EC 2.1.1.100
   [protein C terminal]-S-farnesyl-L-cysteine_C20H33N2O3SR(C2H2NOR)n + SAM_C15H22N6O5S => [protein C terminal]-S-farnesyl-L-cysteine-methyl ester_C21H35N2O3SR(C2H2NOR)n + SAH_C14H20N6O5S  (cytosol)
   Genes: ICMT

15. HMR_7169
   [protein C terminal]-S-farnesyl-L-cysteine-methyl ester_C21H35N2O3SR(C2H2NOR)n + H2O_H2O => farnesylcysteine_C18H31NO2S  (cytosol)

16. HMR_7170, EC 1.8.3.5, 1.8.3.6
   farnesylcysteine_C18H31NO2S + H2O_H2O + O2_O2 => 2-trans,6-trans-farnesal_C15H24O + cysteine_C3H7NO2S + H2O2_H2O2  (cytosol)
   Genes: PCYOX1

Subsystem: Terpenoid backbone biosynthesis